Streptomycin biosynthesis in an organism or community that the file does not name
Subsystem of MEint3163_SEED_model (celawson87/reverseEcology), a genome-scale metabolic model of an organism or community that the file does not name. It holds 5 reactions and 5 genes.
The model file names no subsystems; reactions are grouped by the subsystem or pathway that their identifiers have in BiGG, VMH, KEGG or MetaCyc, so a group may be only a fragment of its pathway.

1. dTTP:alpha-D-glucose-1-phosphate thymidylyltransferase (rxn01675_c0), EC 2.7.7.33
   TTP + Glucose-1-phosphate ⇌ dTDPglucose + PPi  (cytosol_0)
   Genes: kb|g.261651.CDS.1262

2. dTDPglucose 4,6-hydro-lyase (rxn01997_c0), EC 4.2.1.46
   dTDPglucose → dTDP-4-oxo-6-deoxy-D-glucose + H2O  (cytosol_0)
   Genes: kb|g.261651.CDS.1264

3. dTDP-4-dehydro-6-deoxy-D-glucose 3,5-epimerase (rxn02000_c0), EC 5.1.3.13
   dTDP-4-oxo-6-deoxy-D-glucose ⇌ dTDP-4-oxo-L-rhamnose  (cytosol_0)
   Genes: kb|g.261651.CDS.1263

4. dTDP-6-deoxy-L-mannose:NADP+ 4-oxidoreductase (rxn02003_c0), EC 1.1.1.133
   NADP + dTDP-rhamnose ⇌ dTDP-4-oxo-L-rhamnose + H+ + NADPH  (cytosol_0)
   Genes: kb|g.261651.CDS.1265

5. 1D-myo-Inositol 3-phosphate phosphahydrolase (rxn00883_c0), EC 3.1.3.25
   Inositol 3-phosphate + H2O → L-Inositol + H+ + Phosphate  (cytosol_0)
   Genes: kb|g.261651.CDS.1614

Genes: kb|g.261651.CDS.1262, kb|g.261651.CDS.1614, kb|g.261651.CDS.1264, kb|g.261651.CDS.1263, kb|g.261651.CDS.1265